Miscellaneous in Salmonella enterica subsp enterica serovar Gallinarum str 9184
Subsystem of AGORA2 Salmonella enterica subsp enterica serovar Gallinarum str 9184, a genome-scale metabolic model of Salmonella enterica subsp enterica serovar Gallinarum str 9184, version 2.01. It holds 17 reactions and 29 genes.

1. ADP:alpha-D-aldose-1-phosphate adenylyltransferase
   ADP + beta-L-Aldose 1-phosphate ⇌ ADP-aldose + phosphate  (cytosol)
   Genes: WP_001092262.1

2. Amide hydrolase
   Amide + H2O ⇌ R total + Ammonium  (cytosol)
   Genes: SEEG9184_RS03215 or WP_000800208.1

3. cyclic 2,3-diphosphoglycerate synthase
   2,3-bisphosphonato-D-glycerate(5-) + ATP + H+ ⇌ ADP + Cyclic 2,3-bisphospho-D-glycerate + phosphate  (cytosol)
   Genes: SEEG9184_RS06240 or WP_001219253.1

4. D-Glyceraldehyde 3-phosphate phosphatase
   L-arginine + Glyceraldehyde 3-phosphate ⇌ H+ + L-N2-(2-Carboxyethyl)arginine + phosphate  (cytosol)
   Genes: WP_000357290.1 or SEEG9184_RS04260

5. Carboxylic Acid Dissociation, EC 4.2.1.1
   CO2 + H2O ⇌ H+ + Bicarbonate  (cytosol)
   Genes: SEEG9184_RS20035 or WP_000651591.1

6. Peptidylproline Cis-Trans-Isomerase, EC 5.2.1.8
   Peptidylproline-(Omega=0) ⇌ Peptidylproline-(Omega=180)  (cytosol)
   Genes: WP_000861341.1 or WP_000969422.1

7. Aminoacyl-tRNA Aminoacylhydrolase, EC 3.1.1.29
   N-Substituted-Aminoacyl-tRNA + H2O → N-Substituted-Amino-Acid + tRNA  (cytosol)
   Genes: SEEG9184_RS03615

8. S-Adenosyl-L-Methionine:2- (3-Carboxy-3-Aminopropyl)-L-Histidine Methyltransferase, EC 2.1.1.98
   Peptide-2-[3-Carboxy-3-(Methylammonio)Propyl]-L-Histidine + S-Adenosyl-L-homocysteine + H+ ⇌ Peptide-2-(3-Carboxy-3-Aminopropyl)-L-Histidine + S-Adenosyl-L-methionine  (cytosol)
   Genes: WP_000068731.1

9. 2-Oxo-acid carboxy-lyase
   2-Oxocarboxylate + H+ ⇌ Aldehyde + CO2  (cytosol)
   Genes: SEEG9184_RS08360

10. primary_alcohol:NAD+ oxidoreductase
   Primary alcohol + NAD+ ⇌ Aldehyde + H+ + NADH  (cytosol)
   Genes: SEEG9184_RS21570 or WP_000864922.1 or WP_000152555.1 or SEEG9184_RS13895 or WP_000645181.1 or SEEG9184_RS12885

11. alcohol:NAD+ oxidoreductase
   2-Hydroxymethylnaphthalene + NAD+ ⇌ 2-Naphthaldehyde + H+ + NADH  (cytosol)
   Genes: SEEG9184_RS21570 or WP_000864922.1 or SEEG9184_RS13895 or WP_000152555.1 or SEEG9184_RS12885 or WP_000645181.1

12. alcohol:NAD+ oxidoreductase
   1-Hydroxymethylnaphthalene + NAD+ ⇌ 1-Naphthaldehyde + H+ + NADH  (cytosol)
   Genes: SEEG9184_RS21570 or WP_000864922.1 or WP_000152555.1 or SEEG9184_RS13895 or SEEG9184_RS12885 or WP_000645181.1

13. Orthophosphoric-monoester phosphohydrolase (alkaline optimum)
   H2O + Phosphate monoester ⇌ H+ + alcohol + phosphate  (cytosol)
   Genes: WP_000985537.1 or WP_000217902.1

14. NAD+:peptide-diphthamide N-(ADP-D-ribosyl)transferase
   NAD+ + Peptide diphthamide ⇌ H+ + Nicotinamide + Peptide N-(ADP-D-ribosyl)diphthamide  (cytosol)
   Genes: SEEG9184_RS21095 or WP_000477838.1

15. [Acetyl-CoA carboxylase] phosphate phosphohydrolase
   [Acetyl-CoA carboxylase] phosphate + H2O ⇌ [Acetyl-CoA carboxylase] + H+ + phosphate  (cytosol)
   Genes: WP_000482226.1

16. Peroxidase (Multiple Substrates), EC 1.11.1.21, 1.11.1.6, 1.11.1.7
   Hydrogen peroxide + methanol → formaldehyde + 2 H2O  (cytosol)
   Genes: (WP_000019111.1 or SEEG9184_RS03150 or SEEG9184_RS11635) or (SEEG9184_RS03150 or WP_000244731.1)

17. Secondary_alcohol:NAD+ oxidoreductase
   Secondary alcohol + NAD+ ⇌ H+ + Ketone + NADH  (cytosol)
   Genes: WP_000645181.1 or SEEG9184_RS12885 or SEEG9184_RS13895 or WP_000152555.1 or WP_000864922.1 or SEEG9184_RS21570